Fatty acid oxidation in Homo sapiens (part 3 of 7)
Subsystem of ecModel_batch (SysBioChalmers/EnzymeConstrained_humanModels), a genome-scale metabolic model of Homo sapiens. It holds 930 reactions and 56 genes.

315. Beta Oxidation of Long Chain Fatty Acid (arm) (arm_FAOXC140)
   6 CoA + 6 FAD + 6 H2O + myristoyl-CoA + 6 NAD+ → pmet_FAOXC140  (mitochondria)
   Genes: ACADM or ACADS

316. Beta Oxidation of Long Chain Fatty Acid (No1) (FAOXC140No1)
   1.4468e-05 prot_P11310 [extracellular] + pmet_FAOXC140 [mitochondria] → 7 acetyl-CoA [mitochondria] + 6 FADH2 [mitochondria] + 6 H+ [mitochondria] + 6 NADH [mitochondria]
   Genes: ACADM

317. Beta Oxidation of Long Chain Fatty Acid (No2) (FAOXC140No2)
   6.825e-06 prot_P16219 [extracellular] + pmet_FAOXC140 [mitochondria] → 7 acetyl-CoA [mitochondria] + 6 FADH2 [mitochondria] + 6 H+ [mitochondria] + 6 NADH [mitochondria]
   Genes: ACADS

318. Trans-Tetradec-2-Enoyl Coenzyme A Reductase (arm) (arm_r0652)
   myristoyl-CoA + NADP+ → pmet_r0652  (mitochondria)
   Genes: PECR or MECR

319. Trans-Tetradec-2-Enoyl Coenzyme A Reductase (No1) (r0652No1)
   8.7627e-05 prot_Q9BY49 [extracellular] + pmet_r0652 [mitochondria] → (2E)-tetradecenoyl-CoA [mitochondria] + H+ [mitochondria] + NADPH [mitochondria]
   Genes: PECR

320. Trans-Tetradec-2-Enoyl Coenzyme A Reductase (reversible) (arm) (arm_r0652_REV)
   (2E)-tetradecenoyl-CoA + H+ + NADPH → pmet_r0652_REV  (mitochondria)
   Genes: PECR or MECR

321. Trans-Tetradec-2-Enoyl Coenzyme A Reductase (reversible) (No1) (r0652_REVNo1)
   8.7627e-05 prot_Q9BY49 [extracellular] + pmet_r0652_REV [mitochondria] → myristoyl-CoA [mitochondria] + NADP+ [mitochondria]
   Genes: PECR

322. Acyl-CoA Oxidase (arm) (arm_r1449)
   myristoyl-CoA + ubiquinone → pmet_r1449  (mitochondria)
   Genes: ACOX3 or ACOX1

323. Acyl-CoA Oxidase (No1) (r1449No1)
   12.8601 prot_O15254 [extracellular] + pmet_r1449 [mitochondria] → (2E)-tetradecenoyl-CoA [mitochondria] + ubiquinol [mitochondria]
   Genes: ACOX3

324. Acyl-CoA Oxidase (No2) (r1449No2)
   12.8601 prot_Q15067 [extracellular] + pmet_r1449 [mitochondria] → (2E)-tetradecenoyl-CoA [mitochondria] + ubiquinol [mitochondria]
   Genes: ACOX1

325. Fatty Acid Beta Oxidation (C14->C12), Mitochondrial (No1) (FAOXC14C12mNo1)
   CoA [mitochondria] + FAD [mitochondria] + H2O [mitochondria] + myristoyl-CoA [mitochondria] + NAD+ [mitochondria] + 6.825e-06 prot_P49748 [extracellular] + 6.825e-06 prot_P40939 [extracellular] + 6.825e-06 prot_P55084 [extracellular] → acetyl-CoA [mitochondria] + FADH2 [mitochondria] + H+ [mitochondria] + lauroyl-CoA [mitochondria] + NADH [mitochondria]
   Genes: ACADVL and HADHA and HADHB

326. Trans-Dodec-2-Enoyl Coenzyme A Reductase (arm) (arm_r0638)
   lauroyl-CoA + NADP+ → pmet_r0638  (mitochondria)
   Genes: PECR or MECR

327. Trans-Dodec-2-Enoyl Coenzyme A Reductase (No1) (r0638No1)
   8.7627e-05 prot_Q9BY49 [extracellular] + pmet_r0638 [mitochondria] → (2E)-dodecenoyl-CoA [mitochondria] + H+ [mitochondria] + NADPH [mitochondria]
   Genes: PECR

328. Trans-Dodec-2-Enoyl Coenzyme A Reductase (reversible) (arm) (arm_r0638_REV)
   (2E)-dodecenoyl-CoA + H+ + NADPH → pmet_r0638_REV  (mitochondria)
   Genes: PECR or MECR

329. Trans-Dodec-2-Enoyl Coenzyme A Reductase (reversible) (No1) (r0638_REVNo1)
   8.7627e-05 prot_Q9BY49 [extracellular] + pmet_r0638_REV [mitochondria] → lauroyl-CoA [mitochondria] + NADP+ [mitochondria]
   Genes: PECR

330. Acyl-CoA Oxidase (arm) (arm_r1447)
   lauroyl-CoA + ubiquinone → pmet_r1447  (mitochondria)
   Genes: ACOX3 or ACOX1

331. Acyl-CoA Oxidase (No1) (r1447No1)
   12.8601 prot_O15254 [extracellular] + pmet_r1447 [mitochondria] → (2E)-dodecenoyl-CoA [mitochondria] + ubiquinol [mitochondria]
   Genes: ACOX3

332. Acyl-CoA Oxidase (No2) (r1447No2)
   12.8601 prot_Q15067 [extracellular] + pmet_r1447 [mitochondria] → (2E)-dodecenoyl-CoA [mitochondria] + ubiquinol [mitochondria]
   Genes: ACOX1

333. Fatty Acid Beta Oxidation (C12->C10), Mitochondrial (No1) (FAOXC12C10mNo1)
   CoA [mitochondria] + FAD [mitochondria] + H2O [mitochondria] + lauroyl-CoA [mitochondria] + NAD+ [mitochondria] + 1.5288e-07 prot_P11310 [extracellular] + 1.5288e-07 prot_P30084 [extracellular] + 1.5288e-07 prot_Q16836 [extracellular] + 1.5288e-07 prot_P42765 [extracellular] → acetyl-CoA [mitochondria] + decanoyl-CoA [mitochondria] + FADH2 [mitochondria] + H+ [mitochondria] + NADH [mitochondria]
   Genes: ACADM and ECHS1 and HADH and ACAA2

334. Trans-Dec-2-Enoyl Coenzyme A Reductase (arm) (arm_r0735)
   decanoyl-CoA + NADP+ → pmet_r0735  (mitochondria)
   Genes: PECR or MECR

335. Trans-Dec-2-Enoyl Coenzyme A Reductase (No1) (r0735No1)
   8.7627e-05 prot_Q9BY49 [extracellular] + pmet_r0735 [mitochondria] → (2E)-decenoyl-CoA [mitochondria] + H+ [mitochondria] + NADPH [mitochondria]
   Genes: PECR

336. Fatty Acid Beta Oxidation (C10:1->C8), Mitochondrial (No1) (FAOXC101C8mNo1)
   (2E)-decenoyl-CoA [mitochondria] + CoA [mitochondria] + H2O [mitochondria] + NAD+ [mitochondria] + 1.5288e-07 prot_P30084 [extracellular] + 1.5288e-07 prot_Q16836 [extracellular] + 1.5288e-07 prot_P42765 [extracellular] → acetyl-CoA [mitochondria] + H+ [mitochondria] + NADH [mitochondria] + octanoyl-CoA [mitochondria]
   Genes: ECHS1 and HADH and ACAA2

337. Trans-Dec-2-Enoyl Coenzyme A Reductase (reversible) (arm) (arm_r0735_REV)
   (2E)-decenoyl-CoA + H+ + NADPH → pmet_r0735_REV  (mitochondria)
   Genes: PECR or MECR

338. Trans-Dec-2-Enoyl Coenzyme A Reductase (reversible) (No1) (r0735_REVNo1)
   8.7627e-05 prot_Q9BY49 [extracellular] + pmet_r0735_REV [mitochondria] → decanoyl-CoA [mitochondria] + NADP+ [mitochondria]
   Genes: PECR

339. Acyl-CoA Oxidase (arm) (arm_r1451)
   decanoyl-CoA + ubiquinone → pmet_r1451  (mitochondria)
   Genes: ACOX3 or ACOX1

340. Acyl-CoA Oxidase (No1) (r1451No1)
   0.00018155 prot_O15254 [extracellular] + pmet_r1451 [mitochondria] → (2E)-decenoyl-CoA [mitochondria] + ubiquinol [mitochondria]
   Genes: ACOX3

341. Acyl-CoA Oxidase (No2) (r1451No2)
   0.00018155 prot_Q15067 [extracellular] + pmet_r1451 [mitochondria] → (2E)-decenoyl-CoA [mitochondria] + ubiquinol [mitochondria]
   Genes: ACOX1

342. Fatty Acid Beta Oxidation (C10->Ohc10), Mitochondrial (No1) (FAOXC10C10OHmNo1)
   decanoyl-CoA [mitochondria] + FAD [mitochondria] + H2O [mitochondria] + 2.3742e-05 prot_P11310 [extracellular] + 2.3742e-05 prot_P30084 [extracellular] → (S)-hydroxydecanoyl-CoA [mitochondria] + FADH2 [mitochondria]
   Genes: ACADM and ECHS1

343. Fatty Acid Beta Oxidation (C10->C8), Mitochondrial (No1) (FAOXC10C8mNo1)
   CoA [mitochondria] + decanoyl-CoA [mitochondria] + FAD [mitochondria] + H2O [mitochondria] + NAD+ [mitochondria] + 1.5288e-07 prot_P11310 [extracellular] + 1.5288e-07 prot_P30084 [extracellular] + 1.5288e-07 prot_Q16836 [extracellular] + 1.5288e-07 prot_P42765 [extracellular] → acetyl-CoA [mitochondria] + FADH2 [mitochondria] + H+ [mitochondria] + NADH [mitochondria] + octanoyl-CoA [mitochondria]
   Genes: ACADM and ECHS1 and HADH and ACAA2

344. Trans-Dec-2-Enoyl Coenzyme A Reductase (reversible) (No2) (r0735_REVNo2)
   0.0016244 prot_Q9BV79 [extracellular] + pmet_r0735_REV [mitochondria] → decanoyl-CoA [mitochondria] + NADP+ [mitochondria]
   Genes: MECR

345. Trans-Dec-2-Enoyl Coenzyme A Reductase (No2) (r0735No2)
   2.9301e-06 prot_Q9BV79 [extracellular] + pmet_r0735 [mitochondria] → (2E)-decenoyl-CoA [mitochondria] + H+ [mitochondria] + NADPH [mitochondria]
   Genes: MECR

346. Fatty Acid Beta Oxidation (C12->Ohc12), Mitochondrial (No1) (FAOXC12C12OHmNo1)
   FAD [mitochondria] + H2O [mitochondria] + lauroyl-CoA [mitochondria] + 1.4468e-05 prot_P11310 [extracellular] + 1.4468e-05 prot_P30084 [extracellular] → (S)-3-hydroxydodecanoyl-CoA [mitochondria] + FADH2 [mitochondria]
   Genes: ACADM and ECHS1

347. Trans-Dodec-2-Enoyl Coenzyme A Reductase (reversible) (No2) (r0638_REVNo2)
   0.0016244 prot_Q9BV79 [extracellular] + pmet_r0638_REV [mitochondria] → lauroyl-CoA [mitochondria] + NADP+ [mitochondria]
   Genes: MECR

348. Trans-Dodec-2-Enoyl Coenzyme A Reductase (No2) (r0638No2)
   2.9301e-06 prot_Q9BV79 [extracellular] + pmet_r0638 [mitochondria] → (2E)-dodecenoyl-CoA [mitochondria] + H+ [mitochondria] + NADPH [mitochondria]
   Genes: MECR

349. Fatty Acid Beta Oxidation (C14->C14Oh), Mitochondrial (No1) (FAOXC14C14OHmNo1)
   FAD [mitochondria] + H2O [mitochondria] + myristoyl-CoA [mitochondria] + 2.3837e-06 prot_P49748 [extracellular] + 2.3837e-06 prot_P40939 [extracellular] → (S)-3-hydroxytetradecanoyl-CoA [mitochondria] + FADH2 [mitochondria]
   Genes: ACADVL and HADHA

350. Trans-Tetradec-2-Enoyl Coenzyme A Reductase (reversible) (No2) (r0652_REVNo2)
   0.0016244 prot_Q9BV79 [extracellular] + pmet_r0652_REV [mitochondria] → myristoyl-CoA [mitochondria] + NADP+ [mitochondria]
   Genes: MECR

351. Trans-Tetradec-2-Enoyl Coenzyme A Reductase (No2) (r0652No2)
   2.9301e-06 prot_Q9BV79 [extracellular] + pmet_r0652 [mitochondria] → (2E)-tetradecenoyl-CoA [mitochondria] + H+ [mitochondria] + NADPH [mitochondria]
   Genes: MECR

352. Fatty Acid Beta Oxidation (C16->C16Oh), Mitochondrial (No1) (FAOXC16C16OHmNo1)
   FAD [mitochondria] + H2O [mitochondria] + palmitoyl-CoA [mitochondria] + 2.3837e-06 prot_P49748 [extracellular] + 2.3837e-06 prot_P40939 [extracellular] → FADH2 [mitochondria] + 3-Hydroxyhexadecanoyl Coenzyme A [mitochondria]
   Genes: ACADVL and HADHA

353. Trans-Hexadec-2-Enoyl Coenzyme A Reductase (reversible) (No2) (r0309_REVNo2)
   0.0016244 prot_Q9BV79 [extracellular] + pmet_r0309_REV [mitochondria] → NADP+ [mitochondria] + palmitoyl-CoA [mitochondria]
   Genes: MECR

354. Transport of Octadecenoyl Coenzyme A into Mitochondrial Matrix (reversible) (No1) (C181CPT2_REVNo1)
   L-carnitine [mitochondria] + oleoyl-CoA [mitochondria] + 0.0057438 prot_P23786 [extracellular] → CoA [mitochondria] + octadecenoylcarnitine(5) [mitochondria]
   Genes: CPT2

355. Transport of Octadecenoyl Coenzyme A into Mitochondrial Matrix (No1) (C181CPT2No1)
   CoA [mitochondria] + octadecenoylcarnitine(5) [mitochondria] + 0.0057438 prot_P23786 [extracellular] → L-carnitine [mitochondria] + oleoyl-CoA [mitochondria]
   Genes: CPT2

356. Carnitine Transferase (reversible) (No1) (ELAIDCPT2_REVNo1)
   (2E)-octadecenoyl-CoA [mitochondria] + L-carnitine [mitochondria] + 0.0057438 prot_P23786 [extracellular] → (9E)-octadecenoylcarnitine [mitochondria] + CoA [mitochondria]
   Genes: CPT2

357. Carnitine Transferase (No1) (ELAIDCPT2No1)
   (9E)-octadecenoylcarnitine [mitochondria] + CoA [mitochondria] + 0.0057438 prot_P23786 [extracellular] → (2E)-octadecenoyl-CoA [mitochondria] + L-carnitine [mitochondria]
   Genes: CPT2

358. Beta Oxidation Fatty Acid (arm) (arm_FAOXC1811601m)
   (2E)-octadecenoyl-CoA + 5 CoA + 4 FAD + 5 H2O + 5 NAD+ → pmet_FAOXC1811601m  (mitochondria)
   Genes: ACADM or ACADS

359. Beta Oxidation Fatty Acid (No1) (FAOXC1811601mNo1)
   1.4468e-05 prot_P11310 [extracellular] + pmet_FAOXC1811601m [mitochondria] → 5 acetyl-CoA [mitochondria] + 4 FADH2 [mitochondria] + 5 H+ [mitochondria] + 5 NADH [mitochondria] + octanoyl-CoA [mitochondria]
   Genes: ACADM

360. Beta Oxidation Fatty Acid (No2) (FAOXC1811601mNo2)
   6.825e-06 prot_P16219 [extracellular] + pmet_FAOXC1811601m [mitochondria] → 5 acetyl-CoA [mitochondria] + 4 FADH2 [mitochondria] + 5 H+ [mitochondria] + 5 NADH [mitochondria] + octanoyl-CoA [mitochondria]
   Genes: ACADS

361. Carnitine Transferase (reversible) (No1) (LNLNCACPT2_REVNo1)
   L-carnitine [mitochondria] + linolenoyl-CoA [mitochondria] + 0.0057438 prot_P23786 [extracellular] → CoA [mitochondria] + Alpha-Linolenyl Carnitine [mitochondria]
   Genes: CPT2

362. Carnitine Transferase (No1) (LNLNCACPT2No1)
   CoA [mitochondria] + Alpha-Linolenyl Carnitine [mitochondria] + 0.0057438 prot_P23786 [extracellular] → L-carnitine [mitochondria] + linolenoyl-CoA [mitochondria]
   Genes: CPT2

363. Carnitine Transferase (reversible) (No1) (TETPENT3CPT2_REVNo1)
   L-carnitine [mitochondria] + (9Z,12Z,15Z,18Z,21Z)-tetracosapentaenoyl-CoA [mitochondria] + 0.0057438 prot_P23786 [extracellular] → CoA [mitochondria] + (9Z,12Z,15Z,18Z,21Z)-tetracosapentaenoylcarnitine [mitochondria]
   Genes: CPT2

364. Transport into the Mitochondria (Carnitine) (reversible) (TETPENT3CRNt_REV)
   (9Z,12Z,15Z,18Z,21Z)-tetracosapentaenoylcarnitine [mitochondria] → (9Z,12Z,15Z,18Z,21Z)-tetracosapentaenoylcarnitine [cytosol]
   Genes: SLC25A20

365. Transport into the Mitochondria (Carnitine) (TETPENT3CRNt)
   (9Z,12Z,15Z,18Z,21Z)-tetracosapentaenoylcarnitine [cytosol] → (9Z,12Z,15Z,18Z,21Z)-tetracosapentaenoylcarnitine [mitochondria]
   Genes: SLC25A20

366. Carnitine Transferase (No1) (TETPENT3CPT2No1)
   CoA [mitochondria] + (9Z,12Z,15Z,18Z,21Z)-tetracosapentaenoylcarnitine [mitochondria] + 0.0057438 prot_P23786 [extracellular] → L-carnitine [mitochondria] + (9Z,12Z,15Z,18Z,21Z)-tetracosapentaenoyl-CoA [mitochondria]
   Genes: CPT2

367. Carnitine Transferase (reversible) (No1) (TETPENT6CPT2_REVNo1)
   L-carnitine [mitochondria] + (6Z,9Z,12Z,15Z,18Z)-tetracosapentaenoyl-CoA [mitochondria] + 0.0057438 prot_P23786 [extracellular] → CoA [mitochondria] + (6Z,9Z,12Z,15Z,18Z)-tetracosapentaenoylcarnitine [mitochondria]
   Genes: CPT2

368. Transport into the Mitochondria (Carnitine) (reversible) (TETPENT6CRNt_REV), EC 3.6.1.15
   (6Z,9Z,12Z,15Z,18Z)-tetracosapentaenoylcarnitine [mitochondria] → (6Z,9Z,12Z,15Z,18Z)-tetracosapentaenoylcarnitine [cytosol]
   Genes: SLC25A20

369. Transport into the Mitochondria (Carnitine) (TETPENT6CRNt), EC 3.6.1.15
   (6Z,9Z,12Z,15Z,18Z)-tetracosapentaenoylcarnitine [cytosol] → (6Z,9Z,12Z,15Z,18Z)-tetracosapentaenoylcarnitine [mitochondria]
   Genes: SLC25A20

370. Carnitine Transferase (No1) (TETPENT6CPT2No1)
   CoA [mitochondria] + (6Z,9Z,12Z,15Z,18Z)-tetracosapentaenoylcarnitine [mitochondria] + 0.0057438 prot_P23786 [extracellular] → L-carnitine [mitochondria] + (6Z,9Z,12Z,15Z,18Z)-tetracosapentaenoyl-CoA [mitochondria]
   Genes: CPT2

371. Carnitine Transferase (reversible) (No1) (TETTET6CPT2_REVNo1)
   L-carnitine [mitochondria] + (9Z,12Z,15Z,18Z)-tetracosatetraenoyl-CoA [mitochondria] + 0.0057438 prot_P23786 [extracellular] → CoA [mitochondria] + (9Z,12Z,15Z,18Z)-tetracosatetraenoylcarnitine [mitochondria]
   Genes: CPT2

372. Transport into the Mitochondria (Carnitine) (reversible) (TETTET6CRNt_REV)
   (9Z,12Z,15Z,18Z)-tetracosatetraenoylcarnitine [mitochondria] → (9Z,12Z,15Z,18Z)-tetracosatetraenoylcarnitine [cytosol]
   Genes: SLC25A20

373. Transport into the Mitochondria (Carnitine) (TETTET6CRNt)
   (9Z,12Z,15Z,18Z)-tetracosatetraenoylcarnitine [cytosol] → (9Z,12Z,15Z,18Z)-tetracosatetraenoylcarnitine [mitochondria]
   Genes: SLC25A20

374. Carnitine Transferase (No1) (TETTET6CPT2No1)
   CoA [mitochondria] + (9Z,12Z,15Z,18Z)-tetracosatetraenoylcarnitine [mitochondria] + 0.0057438 prot_P23786 [extracellular] → L-carnitine [mitochondria] + (9Z,12Z,15Z,18Z)-tetracosatetraenoyl-CoA [mitochondria]
   Genes: CPT2

375. Transport of 11-Octadecenoyl Carnitine into the Mitochondrial Matrix (reversible) (No1) (OCD11CRNCPT2_REVNo1)
   L-carnitine [mitochondria] + 11-Octadecenoyl Coenzyme A [mitochondria] + 0.0057438 prot_P23786 [extracellular] → CoA [mitochondria] + 11-Octadecenoyl Carnitine [mitochondria]
   Genes: CPT2

376. Beta Oxidation of Fatty Acid (arm) (arm_FAOXC183803m)
   5 CoA + 2 FAD + 5 H2O + linolenoyl-CoA + 5 NAD+ → pmet_FAOXC183803m  (mitochondria)
   Genes: ACADM or ACADS

377. Beta Oxidation of Fatty Acid (No1) (FAOXC183803mNo1)
   1.4468e-05 prot_P11310 [extracellular] + pmet_FAOXC183803m [mitochondria] → 5 acetyl-CoA [mitochondria] + 2 FADH2 [mitochondria] + 5 H+ [mitochondria] + 5 NADH [mitochondria] + octanoyl-CoA [mitochondria]
   Genes: ACADM

378. Beta Oxidation of Fatty Acid (No2) (FAOXC183803mNo2)
   6.825e-06 prot_P16219 [extracellular] + pmet_FAOXC183803m [mitochondria] → 5 acetyl-CoA [mitochondria] + 2 FADH2 [mitochondria] + 5 H+ [mitochondria] + 5 NADH [mitochondria] + octanoyl-CoA [mitochondria]
   Genes: ACADS

379. Fatty Acid Beta Oxidation (C18:3->C16:3), Mitochondrial (No1) (FAOXC183C163mNo1)
   CoA [mitochondria] + FAD [mitochondria] + H2O [mitochondria] + linolenoyl-CoA [mitochondria] + NAD+ [mitochondria] + 6.825e-06 prot_P49748 [extracellular] + 6.825e-06 prot_P40939 [extracellular] + 6.825e-06 prot_P55084 [extracellular] → acetyl-CoA [mitochondria] + FADH2 [mitochondria] + H+ [mitochondria] + NADH [mitochondria] + 7,10,13-Hexadecatrienoyl Coenzyme A [mitochondria]
   Genes: ACADVL and HADHA and HADHB

380. Fatty Acid Beta Oxidation (C16:3->C14:3), Mitochondrial (No1) (FAOXC163C143mNo1)
   CoA [mitochondria] + FAD [mitochondria] + H2O [mitochondria] + NAD+ [mitochondria] + 7,10,13-Hexadecatrienoyl Coenzyme A [mitochondria] + 6.825e-06 prot_P49748 [extracellular] + 6.825e-06 prot_P40939 [extracellular] + 6.825e-06 prot_P55084 [extracellular] → acetyl-CoA [mitochondria] + FADH2 [mitochondria] + H+ [mitochondria] + NADH [mitochondria] + 5,8,11-Tetradecatrienoyl Coenzyme A [mitochondria]
   Genes: ACADVL and HADHA and HADHB

381. Fatty Acid Beta Oxidation (C14:3->C12:3), Mitochondrial (No1) (FAOXC143C123mNo1)
   CoA [mitochondria] + FAD [mitochondria] + H2O [mitochondria] + NAD+ [mitochondria] + 5,8,11-Tetradecatrienoyl Coenzyme A [mitochondria] + 6.825e-06 prot_P49748 [extracellular] + 6.825e-06 prot_P40939 [extracellular] + 6.825e-06 prot_P55084 [extracellular] → acetyl-CoA [mitochondria] + FADH2 [mitochondria] + H+ [mitochondria] + NADH [mitochondria] + 3,6,9-Dodecatrienoyl Coenzyme A [mitochondria]
   Genes: ACADVL and HADHA and HADHB

382. Isomerization (C12:3), Mitochondrial (No1) (FAOXC123mNo1)
   3,6,9-Dodecatrienoyl Coenzyme A [mitochondria] + 1.0175e-05 prot_P42126 [extracellular] → 2,6,9-Dodecatrienoyl Coenzyme A [mitochondria]
   Genes: ECI1

383. Fatty Acid Beta Oxidation (C12:3->C10:2), Mitochondrial (No1) (FAOXC123C102mNo1)
   CoA [mitochondria] + H2O [mitochondria] + NAD+ [mitochondria] + 2,6,9-Dodecatrienoyl Coenzyme A [mitochondria] + 1.5288e-07 prot_P30084 [extracellular] + 1.5288e-07 prot_Q16836 [extracellular] + 1.5288e-07 prot_P42765 [extracellular] → acetyl-CoA [mitochondria] + H+ [mitochondria] + NADH [mitochondria] + 4,7-Decadienoyl Coenzyme A [mitochondria]
   Genes: ECHS1 and HADH and ACAA2

384. Fatty Acid Beta Oxidation (C10:2->C10:3), Mitochondrial (No1) (FAOXC102C103mNo1)
   FAD [mitochondria] + 4,7-Decadienoyl Coenzyme A [mitochondria] + 1.4468e-05 prot_P11310 [extracellular] → FADH2 [mitochondria] + 2,4,7-Decatrienoyl Coenzyme A [mitochondria]
   Genes: ACADM

385. Fatty Acid Beta Oxidation (C10:3->C10:2), Mitochondrial (No1) (FAOXC103C102mNo1)
   H+ [mitochondria] + NADPH [mitochondria] + 2,4,7-Decatrienoyl Coenzyme A [mitochondria] + 2.924e-05 prot_Q16698 [extracellular] → NADP+ [mitochondria] + 3,7-Decadienoyl Coenzyme A [mitochondria]
   Genes: DECR1

386. Isomerization (C10:2), Mitochondrial (No1) (FAOXC102mNo1)
   3,7-Decadienoyl Coenzyme A [mitochondria] + 1.0175e-05 prot_P42126 [extracellular] → 2,7-Decadienoyl Coenzyme A [mitochondria]
   Genes: ECI1

387. Fatty Acid Beta Oxidation (C10:2->C8:1), Mitochondrial (No1) (FAOXC102C81mNo1)
   CoA [mitochondria] + H2O [mitochondria] + NAD+ [mitochondria] + 2,7-Decadienoyl Coenzyme A [mitochondria] + 1.5288e-07 prot_P30084 [extracellular] + 1.5288e-07 prot_Q16836 [extracellular] + 1.5288e-07 prot_P42765 [extracellular] → acetyl-CoA [mitochondria] + H+ [mitochondria] + NADH [mitochondria] + 5-Octenoyl Coenzyme A [mitochondria]
   Genes: ECHS1 and HADH and ACAA2

388. Fatty Acid Beta Oxidation (C8:1->C6:1), Mitochondrial (No1) (FAOXC81C61mNo1)
   CoA [mitochondria] + FAD [mitochondria] + H2O [mitochondria] + NAD+ [mitochondria] + 5-Octenoyl Coenzyme A [mitochondria] + 1.5288e-07 prot_P11310 [extracellular] + 1.5288e-07 prot_P30084 [extracellular] + 1.5288e-07 prot_Q16836 [extracellular] + 1.5288e-07 prot_P42765 [extracellular] → acetyl-CoA [mitochondria] + FADH2 [mitochondria] + H+ [mitochondria] + NADH [mitochondria] + 3-Hexenoyl Coenzyme A [mitochondria]
   Genes: ACADM and ECHS1 and HADH and ACAA2

389. Isomerization (C6:1), Mitochondrial (No1) (FAOXC61mNo1)
   3-Hexenoyl Coenzyme A [mitochondria] + 1.0175e-05 prot_P42126 [extracellular] → (2E)-hexenoyl-CoA [mitochondria]
   Genes: ECI1

390. Hydrolysis of 7, 10, 13-Hexadecatrienoylcoa to 7, 10, 13-Hexadecatrienoic Acid (arm) (arm_HEXDTRm)
   H2O + 7,10,13-Hexadecatrienoyl Coenzyme A → pmet_HEXDTRm  (mitochondria)
   Genes: ACOT7 or ACOT8 or ACOT13 or ACOT2

391. Hydrolysis of 7, 10, 13-Hexadecatrienoylcoa to 7, 10, 13-Hexadecatrienoic Acid (No1) (HEXDTRmNo1)
   8.4175e-07 prot_O00154 [extracellular] + pmet_HEXDTRm [mitochondria] → CoA [mitochondria] + H+ [mitochondria] + (Z,Z,Z)-7,10,13-Hexadecatrienoic Acid [mitochondria]
   Genes: ACOT7

392. Hydrolysis of 7, 10, 13-Hexadecatrienoylcoa to 7, 10, 13-Hexadecatrienoic Acid (No2) (HEXDTRmNo2)
   1.5964e-07 prot_O14734 [extracellular] + pmet_HEXDTRm [mitochondria] → CoA [mitochondria] + H+ [mitochondria] + (Z,Z,Z)-7,10,13-Hexadecatrienoic Acid [mitochondria]
   Genes: ACOT8

393. Hydrolysis of 7, 10, 13-Hexadecatrienoylcoa to 7, 10, 13-Hexadecatrienoic Acid (No3) (HEXDTRmNo3)
   1.5964e-07 prot_Q9NPJ3 [extracellular] + pmet_HEXDTRm [mitochondria] → CoA [mitochondria] + H+ [mitochondria] + (Z,Z,Z)-7,10,13-Hexadecatrienoic Acid [mitochondria]
   Genes: ACOT13

394. Hydrolysis of 7, 10, 13-Hexadecatrienoylcoa to 7, 10, 13-Hexadecatrienoic Acid (No4) (HEXDTRmNo4)
   8.4175e-07 prot_P49753 [extracellular] + pmet_HEXDTRm [mitochondria] → CoA [mitochondria] + H+ [mitochondria] + (Z,Z,Z)-7,10,13-Hexadecatrienoic Acid [mitochondria]
   Genes: ACOT2

395. Beta Oxidation Fatty Acid (arm) (arm_FAOXC1811603m)
   5 CoA + 4 FAD + 5 H2O + 5 NAD+ + oleoyl-CoA → pmet_FAOXC1811603m  (mitochondria)
   Genes: ACADM or ACADS

396. Beta Oxidation Fatty Acid (No1) (FAOXC1811603mNo1)
   1.4468e-05 prot_P11310 [extracellular] + pmet_FAOXC1811603m [mitochondria] → 5 acetyl-CoA [mitochondria] + 4 FADH2 [mitochondria] + 5 H+ [mitochondria] + 5 NADH [mitochondria] + octanoyl-CoA [mitochondria]
   Genes: ACADM

397. Beta Oxidation Fatty Acid (No2) (FAOXC1811603mNo2)
   6.825e-06 prot_P16219 [extracellular] + pmet_FAOXC1811603m [mitochondria] → 5 acetyl-CoA [mitochondria] + 4 FADH2 [mitochondria] + 5 H+ [mitochondria] + 5 NADH [mitochondria] + octanoyl-CoA [mitochondria]
   Genes: ACADS

398. Beta Oxidation Fatty Acid (arm) (arm_FAOXC1811602m)
   5 CoA + 4 FAD + 5 H2O + 5 NAD+ + 11-Octadecenoyl Coenzyme A → pmet_FAOXC1811602m  (mitochondria)
   Genes: ACADM or ACADS

399. Beta Oxidation Fatty Acid (No1) (FAOXC1811602mNo1)
   1.4468e-05 prot_P11310 [extracellular] + pmet_FAOXC1811602m [mitochondria] → 5 acetyl-CoA [mitochondria] + 4 FADH2 [mitochondria] + 5 H+ [mitochondria] + 5 NADH [mitochondria] + octanoyl-CoA [mitochondria]
   Genes: ACADM

400. Beta Oxidation Fatty Acid (No2) (FAOXC1811602mNo2)
   6.825e-06 prot_P16219 [extracellular] + pmet_FAOXC1811602m [mitochondria] → 5 acetyl-CoA [mitochondria] + 4 FADH2 [mitochondria] + 5 H+ [mitochondria] + 5 NADH [mitochondria] + octanoyl-CoA [mitochondria]
   Genes: ACADS

401. Fatty Acid Beta Oxidation (C18:1->C16:1), Mitochondrial (No1) (FAOXC181C161mNo1)
   CoA [mitochondria] + FAD [mitochondria] + H2O [mitochondria] + NAD+ [mitochondria] + 11-Octadecenoyl Coenzyme A [mitochondria] + 6.825e-06 prot_P49748 [extracellular] + 6.825e-06 prot_P40939 [extracellular] + 6.825e-06 prot_P55084 [extracellular] → acetyl-CoA [mitochondria] + FADH2 [mitochondria] + H+ [mitochondria] + NADH [mitochondria] + palmitoleoyl-CoA [mitochondria]
   Genes: ACADVL and HADHA and HADHB

402. Beta Oxidation Fatty Acid (arm) (arm_FAOXC16180m)
   4 CoA + 3 FAD + 4 H2O + 4 NAD+ + palmitoleoyl-CoA → pmet_FAOXC16180m  (mitochondria)
   Genes: ACADM or ACADS

403. Beta Oxidation Fatty Acid (No1) (FAOXC16180mNo1)
   1.4468e-05 prot_P11310 [extracellular] + pmet_FAOXC16180m [mitochondria] → 4 acetyl-CoA [mitochondria] + 3 FADH2 [mitochondria] + 4 H+ [mitochondria] + 4 NADH [mitochondria] + octanoyl-CoA [mitochondria]
   Genes: ACADM

404. Beta Oxidation Fatty Acid (No2) (FAOXC16180mNo2)
   6.825e-06 prot_P16219 [extracellular] + pmet_FAOXC16180m [mitochondria] → 4 acetyl-CoA [mitochondria] + 3 FADH2 [mitochondria] + 4 H+ [mitochondria] + 4 NADH [mitochondria] + octanoyl-CoA [mitochondria]
   Genes: ACADS

405. Fatty Acid Beta Oxidation (C16:1->C14:1), Mitochondrial (No1) (FAOXC161C141mNo1)
   CoA [mitochondria] + FAD [mitochondria] + H2O [mitochondria] + NAD+ [mitochondria] + palmitoleoyl-CoA [mitochondria] + 6.825e-06 prot_P49748 [extracellular] + 6.825e-06 prot_P40939 [extracellular] + 6.825e-06 prot_P55084 [extracellular] → acetyl-CoA [mitochondria] + FADH2 [mitochondria] + H+ [mitochondria] + NADH [mitochondria] + 7-Tetradecenoyl Coenzyme A [mitochondria]
   Genes: ACADVL and HADHA and HADHB

406. Fatty Acid Beta Oxidation (C14:1->C12:1), Mitochondrial (No1) (FAOXC141C121mNo1)
   CoA [mitochondria] + FAD [mitochondria] + H2O [mitochondria] + NAD+ [mitochondria] + 7-Tetradecenoyl Coenzyme A [mitochondria] + 6.825e-06 prot_P49748 [extracellular] + 6.825e-06 prot_P40939 [extracellular] + 6.825e-06 prot_P55084 [extracellular] → acetyl-CoA [mitochondria] + FADH2 [mitochondria] + H+ [mitochondria] + NADH [mitochondria] + 5-Dodecenoyl Coenzyme A [mitochondria]
   Genes: ACADVL and HADHA and HADHB

407. Fatty Acid Beta Oxidation (C12:1->C10:1), Mitochondrial (No1) (FAOXC121C101mNo1)
   CoA [mitochondria] + FAD [mitochondria] + H2O [mitochondria] + NAD+ [mitochondria] + 5-Dodecenoyl Coenzyme A [mitochondria] + 1.5288e-07 prot_P11310 [extracellular] + 1.5288e-07 prot_P30084 [extracellular] + 1.5288e-07 prot_Q16836 [extracellular] + 1.5288e-07 prot_P42765 [extracellular] → acetyl-CoA [mitochondria] + FADH2 [mitochondria] + H+ [mitochondria] + NADH [mitochondria] + trans-3-decenoyl-CoA [mitochondria]
   Genes: ACADM and ECHS1 and HADH and ACAA2

408. Fatty Acid Beta Oxidation (C14:1->C14:1Oh), Mitochondrial (No1) (FAOXC141C141OHmNo1)
   FAD [mitochondria] + H2O [mitochondria] + 7-Tetradecenoyl Coenzyme A [mitochondria] + 2.3837e-06 prot_P49748 [extracellular] + 2.3837e-06 prot_P40939 [extracellular] → FADH2 [mitochondria] + 3-Hydroxy Tetradecenoyl-7 Coenzyme A [mitochondria]
   Genes: ACADVL and HADHA

409. Production of 3-Hydroxyhexadecenoylcoa (No1) (FAOXC161C161OHmNo1)
   FAD [mitochondria] + H2O [mitochondria] + palmitoleoyl-CoA [mitochondria] + 2.3837e-06 prot_P49748 [extracellular] + 2.3837e-06 prot_P40939 [extracellular] → FADH2 [mitochondria] + 3-Hydroxyhexadecenoyl Coenzyme A [mitochondria]
   Genes: ACADVL and HADHA

410. Transport of 11-Octadecenoyl Carnitine into the Mitochondrial Matrix (No2) (OCD11COACPT1No2)
   0.0057438 prot_Q92523 [extracellular] + pmet_OCD11COACPT1 [cytosol] → CoA [cytosol] + 11-Octadecenoyl Carnitine [cytosol]
   Genes: CPT1B

411. (3-Hydroxyisovalerylcoa->3-Hydroxyisovalerylcarnitine) (reversible) (No2) (FAOXC5OHc_REVNo2)
   0.0057438 prot_Q92523 [extracellular] + pmet_FAOXC5OHc_REV [cytosol] → L-carnitine [cytosol] + 3-Hydroxyisovaleryl Coenzyme A [cytosol]
   Genes: CPT1B

412. (3-Hydroxyisovalerylcoa->3-Hydroxyisovalerylcarnitine) (No2) (FAOXC5OHcNo2)
   0.0057438 prot_Q92523 [extracellular] + pmet_FAOXC5OHc [cytosol] → CoA [cytosol] + 3-Hydroxy-Isovaleryl Carnitine [cytosol]
   Genes: CPT1B

413. Production of Glutaryl Carnitine (reversible) (No2) (FAOXC5C5DCc_REVNo2)
   0.0057438 prot_Q92523 [extracellular] + pmet_FAOXC5C5DCc_REV [cytosol] → H+ [cytosol] + L-carnitine [cytosol] + glutaryl-CoA [cytosol]
   Genes: CPT1B

414. Production of Glutaryl Carnitine (No2) (FAOXC5C5DCcNo2)
   0.0057438 prot_Q92523 [extracellular] + pmet_FAOXC5C5DCc [cytosol] → CoA [cytosol] + Glutaryl Carnitine [cytosol]
   Genes: CPT1B

415. Succ->C4Dcc (reversible) (No2) (FAOXC4C4DCc_REVNo2)
   0.0057438 prot_Q92523 [extracellular] + pmet_FAOXC4C4DCc_REV [cytosol] → L-carnitine [cytosol] + succinyl-CoA [cytosol]
   Genes: CPT1B

416. Succ->C4Dcc (No2) (FAOXC4C4DCcNo2)
   0.0057438 prot_Q92523 [extracellular] + pmet_FAOXC4C4DCc [cytosol] → CoA [cytosol] + Succinyl Carnitine [cytosol]
   Genes: CPT1B

417. RE3148C (arm) (arm_RE3148C)
   (7Z,10Z,13Z,16Z)-docosatetraenoyl-CoA + malonyl-CoA → pmet_RE3148C  (cytosol)
   Genes: ELOVL5 or ELOVL6 or ELOVL2

418. RE3148C (No1) (RE3148CNo1)
   0.00010288 prot_Q9NYP7 [extracellular] + pmet_RE3148C [cytosol] → 3-oxo-tetracosa-9,12,15,18,21-all-cis-pentaenoyl-CoA [cytosol] + CO2 [cytosol] + CoA [cytosol] + H+ [cytosol]
   Genes: ELOVL5

419. RE3148C (No2) (RE3148CNo2)
   0.00010288 prot_Q9H5J4 [extracellular] + pmet_RE3148C [cytosol] → 3-oxo-tetracosa-9,12,15,18,21-all-cis-pentaenoyl-CoA [cytosol] + CO2 [cytosol] + CoA [cytosol] + H+ [cytosol]
   Genes: ELOVL6

420. RE3148C (No3) (RE3148CNo3)
   0.00010288 prot_Q9NXB9 [extracellular] + pmet_RE3148C [cytosol] → 3-oxo-tetracosa-9,12,15,18,21-all-cis-pentaenoyl-CoA [cytosol] + CO2 [cytosol] + CoA [cytosol] + H+ [cytosol]
   Genes: ELOVL2

421. Malonylcoa->Malonylcarnitine (reversible) (No2) (FAOXC3DC_REVNo2)
   0.0057438 prot_Q92523 [extracellular] + pmet_FAOXC3DC_REV [cytosol] → L-carnitine [cytosol] + malonyl-CoA [cytosol]
   Genes: CPT1B

422. Malonylcoa->Malonylcarnitine (No2) (FAOXC3DCNo2)
   0.0057438 prot_Q92523 [extracellular] + pmet_FAOXC3DC [cytosol] → CoA [cytosol] + Malonyl Carnitine [cytosol]
   Genes: CPT1B

423. Formation of Dodecanedioyl Carnitine (reversible) (No2) (FAOXC12DCc_REVNo2)
   0.0057438 prot_Q92523 [extracellular] + pmet_FAOXC12DCc_REV [cytosol] → L-carnitine [cytosol] + Dodecanedioyl Coenzyme A [cytosol]
   Genes: CPT1B

424. Formation of Dodecanedioyl Carnitine (No2) (FAOXC12DCcNo2)
   0.0057438 prot_Q92523 [extracellular] + pmet_FAOXC12DCc [cytosol] → CoA [cytosol] + Dodecanedioyl Carnitine [cytosol]
   Genes: CPT1B

425. Production of Adipoylcarnitine (reversible) (No2) (C6DCc_REVNo2)
   0.0057438 prot_Q92523 [extracellular] + pmet_C6DCc_REV [cytosol] → L-carnitine [cytosol] + Adipoyl Coenzyme A [cytosol]
   Genes: CPT1B

426. Production of Adipoylcarnitine (No2) (C6DCcNo2)
   0.0057438 prot_Q92523 [extracellular] + pmet_C6DCc [cytosol] → CoA [cytosol] + Adipoyl Carnitine [cytosol]
   Genes: CPT1B

427. Production of Hexanoylcarnitine (reversible) (No2) (C60CPT1_REVNo2)
   0.0057438 prot_Q92523 [extracellular] + pmet_C60CPT1_REV [cytosol] → hexanoyl-CoA [cytosol] + L-carnitine [cytosol]
   Genes: CPT1B

428. Production of Hexanoylcarnitine (No2) (C60CPT1No2)
   0.0057438 prot_Q92523 [extracellular] + pmet_C60CPT1 [cytosol] → CoA [cytosol] + Hexanoyl Carnitine [cytosol]
   Genes: CPT1B

429. Transport of 2-Methylcrotonoyl Coenzyme A into Cytosol (reversible) (2MB2COAc_REV)
   tiglyl-CoA [cytosol] → tiglyl-CoA [mitochondria]
   Genes: DBI

430. Transport of 2-Methylcrotonoyl Coenzyme A into Cytosol (2MB2COAc)
   tiglyl-CoA [mitochondria] → tiglyl-CoA [cytosol]
   Genes: DBI

431. Production of Tiglylcarnitine (reversible) (No2) (C51CPT1_REVNo2)
   0.0057438 prot_Q92523 [extracellular] + pmet_C51CPT1_REV [cytosol] → L-carnitine [cytosol] + tiglyl-CoA [cytosol]
   Genes: CPT1B

432. Production of Tiglylcarnitine (No2) (C51CPT1No2)
   0.0057438 prot_Q92523 [extracellular] + pmet_C51CPT1 [cytosol] → CoA [cytosol] + Tiglyl Carnitine [cytosol]
   Genes: CPT1B

433. Production of 3-Hydroxybytyryl Carnitinec (reversible) (No2) (C4OHc_REVNo2)
   0.0057438 prot_Q92523 [extracellular] + pmet_C4OHc_REV [cytosol] → L-carnitine [cytosol] + (R)-3-hydroxybutanoyl-CoA [cytosol]
   Genes: CPT1B

434. Production of 3-Hydroxybytyryl Carnitinec (No2) (C4OHcNo2)
   0.0057438 prot_Q92523 [extracellular] + pmet_C4OHc [cytosol] → CoA [cytosol] + 3-Hydroxy Butyryl Carnitine [cytosol]
   Genes: CPT1B

435. Production of 3-Hydroxyoctadecanoylcarnitine (reversible) (No2) (C18OHc_REVNo2)
   0.0057438 prot_Q92523 [extracellular] + pmet_C18OHc_REV [cytosol] → L-carnitine [cytosol] + (S)-3-Hydroxyoctadecanoyl Coenzyme A [cytosol]
   Genes: CPT1B

436. Production of 3-Hydroxyoctadecanoylcarnitine (No2) (C18OHcNo2)
   0.0057438 prot_Q92523 [extracellular] + pmet_C18OHc [cytosol] → CoA [cytosol] + 3-Hydroxyoctadecanoyl Carnitine [cytosol]
   Genes: CPT1B

437. Production of 3-Hydroxyoctadecadienoylcarnitine (reversible) (No2) (C182OHc_REVNo2)
   0.0057438 prot_Q92523 [extracellular] + pmet_C182OHc_REV [cytosol] → L-carnitine [cytosol] + 3-Hydroxyoctadecadienoyl Coenzyme A [cytosol]
   Genes: CPT1B

438. Production of 3-Hydroxyoctadecadienoylcarnitine (No2) (C182OHcNo2)
   0.0057438 prot_Q92523 [extracellular] + pmet_C182OHc [cytosol] → CoA [cytosol] + 3-Hydroxyoctadecadienoylcarnitine [cytosol]
   Genes: CPT1B

439. Production of 3-Hydroxyhexadecanoylcarnitinec (reversible) (No2) (C16OHc_REVNo2)
   0.0057438 prot_Q92523 [extracellular] + pmet_C16OHc_REV [cytosol] → L-carnitine [cytosol] + 3-Hydroxyhexadecanoyl Coenzyme A [cytosol]
   Genes: CPT1B

440. Production of 3-Hydroxyhexadecanoylcarnitinec (No2) (C16OHcNo2)
   0.0057438 prot_Q92523 [extracellular] + pmet_C16OHc [cytosol] → CoA [cytosol] + 3-Hydroxyhexadecanoylcarnitine [cytosol]
   Genes: CPT1B

441. Production of Suberylcarnitine (reversible) (No2) (C8DCc_REVNo2)
   0.0057438 prot_Q92523 [extracellular] + pmet_C8DCc_REV [cytosol] → L-carnitine [cytosol] + Suberyl Coenzyme A [cytosol]
   Genes: CPT1B

442. Thioesterification of Sebacoylcoa for Release into Cytosol (No1) (SEBCOAPETNo1)
   H2O [peroxisome] + Sebacoyl Coenzyme A [peroxisome] + 1.5964e-07 prot_O14734 [extracellular] → CoA [peroxisome] + H+ [peroxisome] + Sebacicacid [peroxisome]
   Genes: ACOT8

443. Formation of 3-Hydroxy-Sebacoyl Coa (arm) (arm_3OHSEBCOAx)
   H2O + O2 + Sebacoyl Coenzyme A → pmet_3OHSEBCOAx  (peroxisome)
   Genes: (EHHADH and ACOX1) or (ECH1 and ACOX1)

444. Formation of 3-Hydroxy-Sebacoyl Coa (No1) (3OHSEBCOAxNo1)
   1.5288e-07 prot_Q08426 [extracellular] + 1.5288e-07 prot_Q15067 [extracellular] + pmet_3OHSEBCOAx [peroxisome] → H2O2 [peroxisome] + 3-Hydroxy-Sebacoyl Coenzyme A [peroxisome]
   Genes: EHHADH and ACOX1

445. Formation of 3-Hydroxy-Sebacoyl Coa (No2) (3OHSEBCOAxNo2)
   12.8601 prot_Q15067 [extracellular] + 12.8601 prot_Q13011 [extracellular] + pmet_3OHSEBCOAx [peroxisome] → H2O2 [peroxisome] + 3-Hydroxy-Sebacoyl Coenzyme A [peroxisome]
   Genes: ECH1 and ACOX1